Biotin metabolism in butyrate-producing bacterium SS3/4 - [Clostridium] sp. CAG:81 (metagenomic species pangenome msp_0898)
Subsystem of Gut microbiome atlas model msp_0898, a genome-scale metabolic model of butyrate-producing bacterium SS3/4 - [Clostridium] sp. CAG:81 (metagenomic species pangenome msp_0898). It holds 4 reactions.
The model file names no subsystems; reactions are grouped by the subsystem or pathway that their identifiers have in BiGG, VMH, KEGG or MetaCyc, so a group may be only a fragment of its pathway.

1. Biotin:CoA ligase (AMP-forming), EC 6.2.1.11, 6.3.4.9, 6.3.4.10, 6.3.4.11, 6.3.4.15
   PPi + Biotinyl-5-AMP → ATP + H+ + BIOT  (cytosol)

2. 7,8-Diaminononanoate:carbon-dioxide cyclo-ligase, EC 6.3.3.3
   ATP + CO2 + 7-8-Diaminononanoate → ADP + Phosphate + 3 H+ + Dethiobiotin  (cytosol)

3. S-Adenosyl-L-methionine:8-amino-7-oxononanoate aminotransferase, EC 2.6.1.62
   7-8-Diaminononanoate + S-Adenosyl-4-methylthio-2-oxobutanoate → S-Adenosyl-L-methionine + 8-Amino-7-oxononanoate  (cytosol)

4. Biotinyl-5'-AMP:apo-[carboxylase] ligase (AMP-forming), EC 6.3.4.9, 6.3.4.10, 6.3.4.11, 6.3.4.15
   Biotinyl-5-AMP + Apo-[carboxylase] → AMP + Holo-[carboxylase]  (cytosol)